Skeletal Muscle ['T3(81448)'] (ACabbia/tissueModels-distance): Keratan sulfate biosynthesis
Organism: an organism or community that the file does not name
59 reactions and 21 genes.
The model file names no subsystems; reactions are grouped by the subsystem or pathway that their identifiers have in BiGG, VMH, KEGG or MetaCyc, so a group may be only a fragment of its pathway.

1. beta-N-acetylglucosaminylglycopeptide beta-1,4-galactosyltransferase, Golgi (G14T18g)
   Core 4 + 2 UDP-D-galactose(2-) -> 2 H+ + keratan sulfate II (core 4-linked) biosynthesis, precursor 1 + 2 UDP(3-)  (Golgi apparatus)
   Genes: HGNC:924 or HGNC:925 or HGNC:926 or HGNC:928

2. beta-galactoside alpha-2,3-sialyltransferase (S23T4g)
   CMP-N-acetyl-beta-neuraminate(2-) + keratan sulfate II (core 4-linked) biosynthesis, precursor 1 -> CMP(2-) + H+ + keratan sulfate II (core 4-linked) boisynthesis, precursor 2  (Golgi apparatus)
   Genes: HGNC:10862 or HGNC:10863 or HGNC:10864

3. N-acetyllactosaminide beta-1,3-N-acetylglucosaminyltransferase, Golgi apparatus (AG13T16g)
   keratan sulfate II (core 4-linked) boisynthesis, precursor 2 + UDP-N-acetyl-alpha-D-glucosamine(2-) -> H+ + keratan sulfate II (core 4-linked) biosynthesis, precursor 3 + UDP(3-)  (Golgi apparatus)
   Genes: HGNC:15683 or HGNC:15629 or HGNC:15685 or HGNC:21727 or HGNC:24139 or HGNC:18811 or HGNC:24139 or HGNC:15629 or HGNC:13528

4. beta-N-acetylglucosaminylglycopeptide beta-1,4-galactosyltransferase, Golgi (G14T19g)
   keratan sulfate II (core 4-linked) biosynthesis, precursor 3 + UDP-D-galactose(2-) -> H+ + keratan sulfate II (core 4-linked) biosynthesis, precursor 4 + UDP(3-)  (Golgi apparatus)
   Genes: HGNC:924 or HGNC:925 or HGNC:926 or HGNC:928

5. N-acetyllactosaminide beta-1,3-N-acetylglucosaminyltransferase, Golgi apparatus (AG13T17g)
   keratan sulfate II (core 4-linked) biosynthesis, precursor 4 + UDP-N-acetyl-alpha-D-glucosamine(2-) -> H+ + keratan sulfate II (core 4-linked) biosynthesis, precursor 5 + UDP(3-)  (Golgi apparatus)
   Genes: HGNC:15629 or HGNC:15685 or HGNC:15629 or HGNC:24139 or HGNC:18811 or HGNC:24139 or HGNC:21727 or HGNC:15683 or HGNC:13528

6. galactose/N-acetylglucosamine 6-O-sulfotransferase, Golgi apparatus (S6T16g)
   keratan sulfate II (core 4-linked) biosynthesis, precursor 5 + 3'-phosphonato-5'-adenylyl sulfate(4-) -> H+ + keratan sulfate II (core 4-linked) biosynthesis, precursor 6 + adenosine 3',5'-bismonophosphate(4-)  (Golgi apparatus)
   Genes: HGNC:1970 or HGNC:1972 or HGNC:1973 or HGNC:6938

7. beta-N-acetylglucosaminylglycopeptide beta-1,4-galactosyltransferase, Golgi (G14T20g)
   keratan sulfate II (core 4-linked) biosynthesis, precursor 6 + UDP-D-galactose(2-) -> H+ + keratan sulfate II (core 4-linked) biosynthesis, precursor 7 + UDP(3-)  (Golgi apparatus)
   Genes: HGNC:924 or HGNC:925 or HGNC:926 or HGNC:928

8. N-acetyllactosaminide beta-1,3-N-acetylglucosaminyltransferase, Golgi apparatus (AG13T18g)
   keratan sulfate II (core 4-linked) biosynthesis, precursor 7 + UDP-N-acetyl-alpha-D-glucosamine(2-) -> H+ + keratan sulfate II (core 4-linked) biosynthesis, precursor 8 + UDP(3-)  (Golgi apparatus)
   Genes: HGNC:15629 or HGNC:15685 or HGNC:15629 or HGNC:24139 or HGNC:18811 or HGNC:24139 or HGNC:21727 or HGNC:15683 or HGNC:13528

9. galactose/N-acetylglucosamine 6-O-sulfotransferase, Golgi apparatus (S6T17g)
   keratan sulfate II (core 4-linked) biosynthesis, precursor 8 + 3'-phosphonato-5'-adenylyl sulfate(4-) -> H+ + keratan sulfate II (core 4-linked) biosynthesis, precursor 9 + adenosine 3',5'-bismonophosphate(4-)  (Golgi apparatus)
   Genes: HGNC:1970 or HGNC:1972 or HGNC:1973 or HGNC:6938

10. beta-N-acetylglucosaminylglycopeptide beta-1,4-galactosyltransferase, Golgi (G14T21g)
   keratan sulfate II (core 4-linked) biosynthesis, precursor 9 + UDP-D-galactose(2-) -> H+ + keratan sulfate II (core 4-linked) biosynthesis, precursor 10 + UDP(3-)  (Golgi apparatus)
   Genes: HGNC:924 or HGNC:925 or HGNC:926 or HGNC:928

11. galactose/N-acetylglucosamine 6-O-sulfotransferase, Golgi apparatus (S6T18g)
   keratan sulfate II (core 4-linked) biosynthesis, precursor 10 + 3'-phosphonato-5'-adenylyl sulfate(4-) -> H+ + keratan sulfate II (core 4-linked) + adenosine 3',5'-bismonophosphate(4-)  (Golgi apparatus)
   Genes: HGNC:1969 or HGNC:1971

12. beta-galactoside alpha-2,3-sialyltransferase (core 2) (S23T2g)
   CMP-N-acetyl-beta-neuraminate(2-) + Core 2 -> CMP(2-) + H+ + keratan sulfate II (core 2-linked) biosynthesis, precursor 1  (Golgi apparatus)
   Genes: HGNC:10862 or HGNC:10863 or HGNC:10864

13. beta-N-acetylglucosaminylglycopeptide beta-1,4-galactosyltransferase, Golgi (G14T2g)
   keratan sulfate II (core 2-linked) biosynthesis, precursor 1 + UDP-D-galactose(2-) -> H+ + keratan sulfate II (core 2-linked) biosynthesis, precursor 2 + UDP(3-)  (Golgi apparatus)
   Genes: HGNC:924 or HGNC:925 or HGNC:926 or HGNC:928

14. N-acetyllactosaminide beta-1,3-N-acetylglucosaminyltransferase, Golgi apparatus (AG13T1g)
   keratan sulfate II (core 2-linked) biosynthesis, precursor 2 + UDP-N-acetyl-alpha-D-glucosamine(2-) -> H+ + keratan sulfate II (core 2-linked) biosynthesis, precursor 3 + UDP(3-)  (Golgi apparatus)
   Genes: HGNC:15685 or HGNC:15629 or HGNC:18811 or HGNC:24139 or HGNC:24139 or HGNC:21727 or HGNC:13528 or HGNC:15629 or HGNC:15683

15. beta-N-acetylglucosaminylglycopeptide beta-1,4-galactosyltransferase, Golgi (G14T3g)
   keratan sulfate II (core 2-linked) biosynthesis, precursor 3 + UDP-D-galactose(2-) -> H+ + keratan sulfate II (core 2-linked) biosynthesis, precursor 4 + UDP(3-)  (Golgi apparatus)
   Genes: HGNC:924 or HGNC:925 or HGNC:926 or HGNC:928

16. N-acetyllactosaminide beta-1,3-N-acetylglucosaminyltransferase, Golgi apparatus (AG13T2g)
   keratan sulfate II (core 2-linked) biosynthesis, precursor 4 + UDP-N-acetyl-alpha-D-glucosamine(2-) -> H+ + keratan sulfate II (core 2-linked) biosynthesis, precursor 5 + UDP(3-)  (Golgi apparatus)
   Genes: HGNC:15683 or HGNC:24139 or HGNC:15685 or HGNC:21727 or HGNC:24139 or HGNC:18811 or HGNC:13528 or HGNC:15629 or HGNC:15629

17. galactose/N-acetylglucosamine 6-O-sulfotransferase, Golgi apparatus (S6T1g)
   keratan sulfate II (core 2-linked) biosynthesis, precursor 5 + 3'-phosphonato-5'-adenylyl sulfate(4-) -> H+ + keratan sulfate II (core 2-linked) biosynthesis, precursor 6 + adenosine 3',5'-bismonophosphate(4-)  (Golgi apparatus)
   Genes: HGNC:1970 or HGNC:1972 or HGNC:1973 or HGNC:6938

18. beta-N-acetylglucosaminylglycopeptide beta-1,4-galactosyltransferase, Golgi (G14T4g)
   keratan sulfate II (core 2-linked) biosynthesis, precursor 6 + UDP-D-galactose(2-) -> H+ + keratan sulfate II (core 2-linked) biosynthesis, precursor 7 + UDP(3-)  (Golgi apparatus)
   Genes: HGNC:924 or HGNC:925 or HGNC:926 or HGNC:928

19. N-acetyllactosaminide beta-1,3-N-acetylglucosaminyltransferase, Golgi apparatus (AG13T3g)
   keratan sulfate II (core 2-linked) biosynthesis, precursor 7 + UDP-N-acetyl-alpha-D-glucosamine(2-) -> H+ + keratan sulfate II (core 2-linked) biosynthesis, precursor 8 + UDP(3-)  (Golgi apparatus)
   Genes: HGNC:13528 or HGNC:15685 or HGNC:24139 or HGNC:15629 or HGNC:15683 or HGNC:24139 or HGNC:15629 or HGNC:18811 or HGNC:21727

20. galactose/N-acetylglucosamine 6-O-sulfotransferase, Golgi apparatus (S6T2g)
   keratan sulfate II (core 2-linked) biosynthesis, precursor 8 + 3'-phosphonato-5'-adenylyl sulfate(4-) -> H+ + keratan sulfate II (core 2-linked) biosynthesis, precursor 9 + adenosine 3',5'-bismonophosphate(4-)  (Golgi apparatus)
   Genes: HGNC:1970 or HGNC:1972 or HGNC:1973 or HGNC:6938

21. beta-N-acetylglucosaminylglycopeptide beta-1,4-galactosyltransferase, Golgi (G14T5g)
   keratan sulfate II (core 2-linked) biosynthesis, precursor 9 + UDP-D-galactose(2-) -> H+ + keratan sulfate II (core 2-linked) biosynthesis, precursor 10 + UDP(3-)  (Golgi apparatus)
   Genes: HGNC:924 or HGNC:925 or HGNC:926 or HGNC:928

22. galactose/N-acetylglucosamine 6-O-sulfotransferase, Golgi apparatus (S6T3g)
   keratan sulfate II (core 2-linked) biosynthesis, precursor 10 + 3'-phosphonato-5'-adenylyl sulfate(4-) -> H+ + keratan sulfate II (core 2-linked) + adenosine 3',5'-bismonophosphate(4-)  (Golgi apparatus)
   Genes: HGNC:1969 or HGNC:1971

23. beta-galactoside alpha-2,3-sialyltransferase (complex N-glycan) (S23T3g)
   CMP-N-acetyl-beta-neuraminate(2-) + {[galactosyl-(1,4)-N-Acetyl-glucosaminyl-(1,2)-mannosyl-(1,3)-],[N-acetyl-glucosaminyl-(1,2)-mannosyl-(1,6)-]mannosyl-(1,4)-N-acetyl-glucosaminyl-(1,4)-[fucosyl-(1,6)]-N-acetyl-glucosaminyl}asparagine -> CMP(2-) + H+ + keratan sulfate I biosynthesis, precursor 1  (Golgi apparatus)
   Genes: HGNC:10866

24. N-acetyllactosaminide beta-1,3-N-acetylglucosaminyltransferase, Golgi apparatus (AG13T4g)
   keratan sulfate I biosynthesis, precursor 1 + UDP-N-acetyl-alpha-D-glucosamine(2-) -> H+ + keratan sulfate I biosynthesis, precursor 2 + UDP(3-)  (Golgi apparatus)
   Genes: HGNC:15685 or HGNC:15629 or HGNC:18811 or HGNC:13528 or HGNC:24139 or HGNC:21727 or HGNC:24139 or HGNC:15629 or HGNC:15683

25. beta-N-acetylglucosaminylglycopeptide beta-1,4-galactosyltransferase, Golgi (G14T6g)
   keratan sulfate I biosynthesis, precursor 2 + UDP-D-galactose(2-) -> H+ + keratan sulfate I biosynthesis, precursor 3 + UDP(3-)  (Golgi apparatus)
   Genes: HGNC:924 or HGNC:925 or HGNC:926 or HGNC:928

26. N-acetyllactosaminide beta-1,3-N-acetylglucosaminyltransferase, Golgi apparatus (AG13T5g)
   keratan sulfate I biosynthesis, precursor 3 + UDP-N-acetyl-alpha-D-glucosamine(2-) -> H+ + keratan sulfate I biosynthesis, precursor 4 + UDP(3-)  (Golgi apparatus)
   Genes: HGNC:15683 or HGNC:24139 or HGNC:15685 or HGNC:21727 or HGNC:24139 or HGNC:18811 or HGNC:13528 or HGNC:15629 or HGNC:15629

27. galactose/N-acetylglucosamine 6-O-sulfotransferase, Golgi apparatus (S6T4g)
   keratan sulfate I biosynthesis, precursor 4 + 3'-phosphonato-5'-adenylyl sulfate(4-) -> H+ + keratan sulfate I biosynthesis, precursor 5 + adenosine 3',5'-bismonophosphate(4-)  (Golgi apparatus)
   Genes: HGNC:1970 or HGNC:1972 or HGNC:1973 or HGNC:6938

28. beta-N-acetylglucosaminylglycopeptide beta-1,4-galactosyltransferase, Golgi (G14T7g)
   keratan sulfate I biosynthesis, precursor 5 + UDP-D-galactose(2-) -> H+ + keratan sulfate I biosynthesis, precursor 6 + UDP(3-)  (Golgi apparatus)
   Genes: HGNC:924 or HGNC:925 or HGNC:926 or HGNC:928

29. N-acetyllactosaminide beta-1,3-N-acetylglucosaminyltransferase, Golgi apparatus (AG13T6g)
   keratan sulfate I biosynthesis, precursor 6 + UDP-N-acetyl-alpha-D-glucosamine(2-) -> H+ + keratan sulfate I biosynthesis, precursor 7 + UDP(3-)  (Golgi apparatus)
   Genes: HGNC:15683 or HGNC:24139 or HGNC:15685 or HGNC:21727 or HGNC:24139 or HGNC:18811 or HGNC:13528 or HGNC:15629 or HGNC:15629

30. galactose/N-acetylglucosamine 6-O-sulfotransferase, Golgi apparatus (S6T5g)
   keratan sulfate I biosynthesis, precursor 7 + 3'-phosphonato-5'-adenylyl sulfate(4-) -> H+ + keratan sulfate I biosynthesis, precursor 8 + adenosine 3',5'-bismonophosphate(4-)  (Golgi apparatus)
   Genes: HGNC:1970 or HGNC:1972 or HGNC:1973 or HGNC:6938

31. beta-N-acetylglucosaminylglycopeptide beta-1,4-galactosyltransferase, Golgi (G14T8g)
   keratan sulfate I biosynthesis, precursor 8 + UDP-D-galactose(2-) -> H+ + keratan sulfate I biosynthesis, precursor 9 + UDP(3-)  (Golgi apparatus)
   Genes: HGNC:924 or HGNC:925 or HGNC:926 or HGNC:928

32. N-acetyllactosaminide beta-1,3-N-acetylglucosaminyltransferase, Golgi apparatus (AG13T7g)
   keratan sulfate I biosynthesis, precursor 9 + UDP-N-acetyl-alpha-D-glucosamine(2-) -> H+ + keratan sulfate I biosynthesis, precursor 10 + UDP(3-)  (Golgi apparatus)
   Genes: HGNC:15683 or HGNC:24139 or HGNC:15685 or HGNC:21727 or HGNC:24139 or HGNC:18811 or HGNC:13528 or HGNC:15629 or HGNC:15629

33. galactose/N-acetylglucosamine 6-O-sulfotransferase, Golgi apparatus (S6T6g)
   keratan sulfate I biosynthesis, precursor 10 + 3'-phosphonato-5'-adenylyl sulfate(4-) -> H+ + keratan sulfate I biosynthesis, precursor 11 + adenosine 3',5'-bismonophosphate(4-)  (Golgi apparatus)
   Genes: HGNC:1970 or HGNC:1972 or HGNC:1973 or HGNC:6938

34. beta-N-acetylglucosaminylglycopeptide beta-1,4-galactosyltransferase, Golgi (G14T9g)
   keratan sulfate I biosynthesis, precursor 11 + UDP-D-galactose(2-) -> H+ + keratan sulfate I biosynthesis, precursor 12 + UDP(3-)  (Golgi apparatus)
   Genes: HGNC:924 or HGNC:925 or HGNC:926 or HGNC:928

35. N-acetyllactosaminide beta-1,3-N-acetylglucosaminyltransferase, Golgi apparatus (AG13T8g)
   keratan sulfate I biosynthesis, precursor 12 + UDP-N-acetyl-alpha-D-glucosamine(2-) -> H+ + keratan sulfate I biosynthesis, precursor 13 + UDP(3-)  (Golgi apparatus)
   Genes: HGNC:15683 or HGNC:24139 or HGNC:15685 or HGNC:21727 or HGNC:24139 or HGNC:18811 or HGNC:13528 or HGNC:15629 or HGNC:15629

36. galactose/N-acetylglucosamine 6-O-sulfotransferase, Golgi apparatus (S6T7g)
   keratan sulfate I biosynthesis, precursor 13 + 3'-phosphonato-5'-adenylyl sulfate(4-) -> H+ + keratan sulfate I biosynthesis, precursor 14 + adenosine 3',5'-bismonophosphate(4-)  (Golgi apparatus)
   Genes: HGNC:1970 or HGNC:1972 or HGNC:1973 or HGNC:6938

37. beta-N-acetylglucosaminylglycopeptide beta-1,4-galactosyltransferase, Golgi (G14T10g)
   keratan sulfate I biosynthesis, precursor 14 + UDP-D-galactose(2-) -> H+ + keratan sulfate I biosynthesis, precursor 15 + UDP(3-)  (Golgi apparatus)
   Genes: HGNC:924 or HGNC:925 or HGNC:926 or HGNC:928

38. N-acetyllactosaminide beta-1,3-N-acetylglucosaminyltransferase, Golgi apparatus (AG13T9g)
   keratan sulfate I biosynthesis, precursor 15 + UDP-N-acetyl-alpha-D-glucosamine(2-) -> H+ + keratan sulfate I biosynthesis, precursor 16 + UDP(3-)  (Golgi apparatus)
   Genes: HGNC:21727 or HGNC:15683 or HGNC:13528 or HGNC:24139 or HGNC:15629 or HGNC:24139 or HGNC:15629 or HGNC:15685 or HGNC:18811

39. galactose/N-acetylglucosamine 6-O-sulfotransferase, Golgi apparatus (S6T8g)
   keratan sulfate I biosynthesis, precursor 16 + 3'-phosphonato-5'-adenylyl sulfate(4-) -> H+ + keratan sulfate I biosynthesis, precursor 17 + adenosine 3',5'-bismonophosphate(4-)  (Golgi apparatus)
   Genes: HGNC:1970 or HGNC:1972 or HGNC:1973 or HGNC:6938

40. beta-N-acetylglucosaminylglycopeptide beta-1,4-galactosyltransferase, Golgi (G14T11g)
   keratan sulfate I biosynthesis, precursor 17 + UDP-D-galactose(2-) -> H+ + keratan sulfate I biosynthesis, precursor 18 + UDP(3-)  (Golgi apparatus)
   Genes: HGNC:924 or HGNC:925 or HGNC:926 or HGNC:928

41. N-acetyllactosaminide beta-1,3-N-acetylglucosaminyltransferase, Golgi apparatus (AG13T10g)
   keratan sulfate I biosynthesis, precursor 18 + UDP-N-acetyl-alpha-D-glucosamine(2-) -> H+ + keratan sulfate I biosynthesis, precursor 19 + UDP(3-)  (Golgi apparatus)
   Genes: HGNC:15683 or HGNC:15629 or HGNC:15685 or HGNC:21727 or HGNC:24139 or HGNC:18811 or HGNC:24139 or HGNC:13528 or HGNC:15629

42. galactose/N-acetylglucosamine 6-O-sulfotransferase, Golgi apparatus (S6T9g)
   keratan sulfate I biosynthesis, precursor 19 + 3'-phosphonato-5'-adenylyl sulfate(4-) -> H+ + keratan sulfate I biosynthesis, precursor 20 + adenosine 3',5'-bismonophosphate(4-)  (Golgi apparatus)
   Genes: HGNC:1970 or HGNC:1972 or HGNC:1973 or HGNC:6938

43. beta-N-acetylglucosaminylglycopeptide beta-1,4-galactosyltransferase, Golgi (G14T12g)
   keratan sulfate I biosynthesis, precursor 20 + UDP-D-galactose(2-) -> H+ + keratan sulfate I biosynthesis, precursor 21 + UDP(3-)  (Golgi apparatus)
   Genes: HGNC:924 or HGNC:925 or HGNC:926 or HGNC:928

44. N-acetyllactosaminide beta-1,3-N-acetylglucosaminyltransferase, Golgi apparatus (AG13T11g)
   keratan sulfate I biosynthesis, precursor 21 + UDP-N-acetyl-alpha-D-glucosamine(2-) -> H+ + keratan sulfate I biosynthesis, precursor 22 + UDP(3-)  (Golgi apparatus)
   Genes: HGNC:15683 or HGNC:24139 or HGNC:15685 or HGNC:21727 or HGNC:24139 or HGNC:18811 or HGNC:13528 or HGNC:15629 or HGNC:15629

45. galactose/N-acetylglucosamine 6-O-sulfotransferase, Golgi apparatus (S6T10g)
   keratan sulfate I biosynthesis, precursor 22 + 3'-phosphonato-5'-adenylyl sulfate(4-) -> H+ + keratan sulfate I biosynthesis, precursor 23 + adenosine 3',5'-bismonophosphate(4-)  (Golgi apparatus)
   Genes: HGNC:1970 or HGNC:1972 or HGNC:1973 or HGNC:6938

46. beta-N-acetylglucosaminylglycopeptide beta-1,4-galactosyltransferase, Golgi (G14T13g)
   keratan sulfate I biosynthesis, precursor 23 + UDP-D-galactose(2-) -> H+ + keratan sulfate I biosynthesis, precursor 24 + UDP(3-)  (Golgi apparatus)
   Genes: HGNC:924 or HGNC:925 or HGNC:926 or HGNC:928

47. N-acetyllactosaminide beta-1,3-N-acetylglucosaminyltransferase, Golgi apparatus (AG13T12g)
   keratan sulfate I biosynthesis, precursor 24 + UDP-N-acetyl-alpha-D-glucosamine(2-) -> H+ + keratan sulfate I biosynthesis, precursor 25 + UDP(3-)  (Golgi apparatus)
   Genes: HGNC:15683 or HGNC:24139 or HGNC:15685 or HGNC:21727 or HGNC:24139 or HGNC:18811 or HGNC:13528 or HGNC:15629 or HGNC:15629

48. galactose/N-acetylglucosamine 6-O-sulfotransferase, Golgi apparatus (S6T11g)
   keratan sulfate I biosynthesis, precursor 25 + 3'-phosphonato-5'-adenylyl sulfate(4-) -> H+ + keratan sulfate I biosynthesis, precursor 26 + adenosine 3',5'-bismonophosphate(4-)  (Golgi apparatus)
   Genes: HGNC:1970 or HGNC:1972 or HGNC:1973 or HGNC:6938

49. beta-N-acetylglucosaminylglycopeptide beta-1,4-galactosyltransferase, Golgi (G14T14g)
   keratan sulfate I biosynthesis, precursor 26 + UDP-D-galactose(2-) -> H+ + keratan sulfate I biosynthesis, precursor 27 + UDP(3-)  (Golgi apparatus)
   Genes: HGNC:924 or HGNC:925 or HGNC:926 or HGNC:928

50. N-acetyllactosaminide beta-1,3-N-acetylglucosaminyltransferase, Golgi apparatus (AG13T13g)
   keratan sulfate I biosynthesis, precursor 27 + UDP-N-acetyl-alpha-D-glucosamine(2-) -> H+ + keratan sulfate I biosynthesis, precursor 28 + UDP(3-)  (Golgi apparatus)
   Genes: HGNC:15683 or HGNC:24139 or HGNC:15685 or HGNC:21727 or HGNC:24139 or HGNC:18811 or HGNC:13528 or HGNC:15629 or HGNC:15629

51. galactose/N-acetylglucosamine 6-O-sulfotransferase, Golgi apparatus (S6T12g)
   keratan sulfate I biosynthesis, precursor 28 + 3'-phosphonato-5'-adenylyl sulfate(4-) -> H+ + keratan sulfate I biosynthesis, precursor 29 + adenosine 3',5'-bismonophosphate(4-)  (Golgi apparatus)
   Genes: HGNC:1970 or HGNC:1972 or HGNC:1973 or HGNC:6938

52. beta-N-acetylglucosaminylglycopeptide beta-1,4-galactosyltransferase, Golgi (G14T15g)
   keratan sulfate I biosynthesis, precursor 29 + UDP-D-galactose(2-) -> H+ + keratan sulfate I biosynthesis, precursor 30 + UDP(3-)  (Golgi apparatus)
   Genes: HGNC:924 or HGNC:925 or HGNC:926 or HGNC:928

53. N-acetyllactosaminide beta-1,3-N-acetylglucosaminyltransferase, Golgi apparatus (AG13T14g)
   keratan sulfate I biosynthesis, precursor 30 + UDP-N-acetyl-alpha-D-glucosamine(2-) -> H+ + keratan sulfate I biosynthesis, precursor 31 + UDP(3-)  (Golgi apparatus)
   Genes: HGNC:15683 or HGNC:24139 or HGNC:15685 or HGNC:21727 or HGNC:24139 or HGNC:18811 or HGNC:13528 or HGNC:15629 or HGNC:15629

54. galactose/N-acetylglucosamine 6-O-sulfotransferase, Golgi apparatus (S6T13g)
   keratan sulfate I biosynthesis, precursor 31 + 3'-phosphonato-5'-adenylyl sulfate(4-) -> H+ + keratan sulfate I biosynthesis, precursor 32 + adenosine 3',5'-bismonophosphate(4-)  (Golgi apparatus)
   Genes: HGNC:1970 or HGNC:1972 or HGNC:1973 or HGNC:6938

55. beta-N-acetylglucosaminylglycopeptide beta-1,4-galactosyltransferase, Golgi (G14T16g)
   keratan sulfate I biosynthesis, precursor 32 + UDP-D-galactose(2-) -> H+ + keratan sulfate I biosynthesis, precursor 33 + UDP(3-)  (Golgi apparatus)
   Genes: HGNC:924 or HGNC:925 or HGNC:926 or HGNC:928

56. N-acetyllactosaminide beta-1,3-N-acetylglucosaminyltransferase, Golgi apparatus (AG13T15g)
   keratan sulfate I biosynthesis, precursor 33 + UDP-N-acetyl-alpha-D-glucosamine(2-) -> H+ + keratan sulfate I biosynthesis, precursor 34 + UDP(3-)  (Golgi apparatus)
   Genes: HGNC:15683 or HGNC:24139 or HGNC:15685 or HGNC:21727 or HGNC:24139 or HGNC:18811 or HGNC:13528 or HGNC:15629 or HGNC:15629

57. galactose/N-acetylglucosamine 6-O-sulfotransferase, Golgi apparatus (S6T14g)
   keratan sulfate I biosynthesis, precursor 34 + 3'-phosphonato-5'-adenylyl sulfate(4-) -> H+ + keratan sulfate I biosynthesis, precursor 35 + adenosine 3',5'-bismonophosphate(4-)  (Golgi apparatus)
   Genes: HGNC:1970 or HGNC:1972 or HGNC:1973 or HGNC:6938

58. beta-N-acetylglucosaminylglycopeptide beta-1,4-galactosyltransferase, Golgi (G14T17g)
   keratan sulfate I biosynthesis, precursor 35 + UDP-D-galactose(2-) -> H+ + keratan sulfate I biosynthesis, precursor 36 + UDP(3-)  (Golgi apparatus)
   Genes: HGNC:924 or HGNC:925 or HGNC:926 or HGNC:928

59. galactose/N-acetylglucosamine 6-O-sulfotransferase, Golgi apparatus (S6T15g)
   keratan sulfate I biosynthesis, precursor 36 + 3'-phosphonato-5'-adenylyl sulfate(4-) -> H+ + keratan sulfate I + adenosine 3',5'-bismonophosphate(4-)  (Golgi apparatus)
   Genes: HGNC:1969 or HGNC:1971